# De Novo Triacylglycerol Biosynthesis TG(20:0/i-20:0/a-15:0) (SMP0034315, PW035217)

Organism: Homo sapiens
Category: Metabolite Pathway / Metabolic

## Description
A triglyceride (TG, triacylglycerol, TAG, or triacylglyceride) is an ester derived from glycerol and three fatty acids. Triglycerides are the main constituents of body fat in humans and other animals, as well as vegetable fat. They are also present in the blood to enable the bidirectional transference of adipose fat and blood glucose from the liver, and are a major component of human skin oils. (Wikipedia) De novo biosynthesis of triglycerides is also known as the phosphatidic acid pathway, and it is mainly associated with the liver and adipose tissue. All membrane-localized enzymes are coloured dark green in the image. First, dihydroxyacetone phosphate (or glycerone phosphate) from glycolysis is used by the cytosolic enzyme glycerol-3-phosphate dehydrogenase [NAD(+)] to synthesize sn-glycerol 3-phosphate. Second, the mitochondrial outer membrane enzyme glycerol-3-phosphate acyltransferase esterifies an acyl-group to the sn-1 position of sn-glycerol 3-phosphate to form 1-acyl-sn-glycerol 3-phosphate (lysophosphatidic acid or LPA). The next three steps are localized to the endoplasmic reticulum membrane. The enzyme 1-acyl-sn-glycerol-3-phosphate acyltransferase converts LPA into phosphatidic acid (1,2-diacyl-sn-glycerol 3-phosphate) by esterifying an acyl-group to the sn-2 position of the glycerol backbone. Next, magnesium-dependent phosphatidate phosphatase catalyzes the conversion of phosphatidic acid into diacylglycerol. Last, the enzyme diacylglycerol O-acyltransferase synthesizes triacylglycerol from diacylglycerol and a fatty acyl-CoA.

## Reactions
1. NADH + Dihydroxyacetone phosphate + Hydrogen Ion => NAD + Glycerol 3-phosphate; catalysed by Glycerol-3-phosphate dehydrogenase [NAD(+)], cytoplasmic (GPD1)
2. Eicosanoyl-CoA + Glycerol 3-phosphate => Coenzyme A + LPA(20:0/0:0); catalysed by Glycerol-3-phosphate acyltransferase 1, mitochondrial (GPAM)
3. LPA(20:0/0:0) + Isoeicosanoyl-CoA => Coenzyme A + PA(20:0/i-20:0); catalysed by 1-acyl-sn-glycerol-3-phosphate acyltransferase alpha (AGPAT1)
4. Water + PA(20:0/i-20:0) => DG(20:0/i-20:0/0:0) + Phosphate; catalysed by Phosphatidate phosphatase LPIN1 (LPIN1)
5. Anteisopentadecanoyl-CoA + DG(20:0/i-20:0/0:0) => Coenzyme A + TG(20:0/i-20:0/a-15:0); catalysed by Diacylglycerol O-acyltransferase 1 (DGAT1)

## Linked pathways
Glycolysis via Dihydroxyacetone phosphate

## Proteins
Glycerol-3-phosphate acyltransferase 1, mitochondrial (GPAM, Q9HCL2); Glycerol-3-phosphate dehydrogenase [NAD(+)], cytoplasmic (GPD1, P21695); 1-acyl-sn-glycerol-3-phosphate acyltransferase alpha (AGPAT1, Q99943); Diacylglycerol O-acyltransferase 1 (DGAT1, O75907); Phosphatidate phosphatase LPIN1 (LPIN1, Q14693)

## Metabolites
Anteisopentadecanoyl-CoA; Coenzyme A; DG(20:0/i-20:0/0:0); Dihydroxyacetone phosphate; Eicosanoyl-CoA; Glycerol 3-phosphate; Hydrogen Ion; Isoeicosanoyl-CoA; LPA(20:0/0:0); NAD; NADH; PA(20:0/i-20:0); Phosphate; TG(20:0/i-20:0/a-15:0); Water

## References
PMID 18238778, PMID 21873652, PMID 16214399, PMID 8944226, PMID 24549054, PMID 7772607, PMID 14702039, PMID 17974005